Aminosugar metabolism in Lactobacillus reuteri I49
Subsystem of AGORA2 Lactobacillus reuteri I49, a genome-scale metabolic model of Lactobacillus reuteri I49, version 2.01. It holds 9 reactions and 10 genes.
Reactions are grouped by the subsystem they have in other AGORA2 strains.

1. UDP-N-Acetylglucosamine Diphosphorylase (UAGDP), EC 2.7.7.23
   N-Acetyl-D-glucosamine 1-phosphate + H+ + UTP => Diphosphate + UDP-N-acetyl-alpha-D-glucosamine(2-)  (cytoplasm)
   Genes: Lactobacillus_reuteri_I49__.RAST.CDS.1833 and Lactobacillus_reuteri_I49__.RAST.CDS.1833

2. UDP-N-acetylglucosamine 2-epimerase (UAG2E), EC 5.1.3.14
   UDP-N-acetyl-alpha-D-glucosamine(2-) <=> UDP-N-acetyl-D-mannosamine  (cytoplasm)
   Genes: Lactobacillus_reuteri_I49__.RAST.CDS.5 or Lactobacillus_reuteri_I49__.RAST.CDS.1039

3. beta-1,4-N-acetylmannosaminyltransferase (UACMAMAT), EC 2.4.1.187
   UDP-N-acetyl-D-mannosamine + Undecaprenyl diphospho N-acetyl-glucosamine <=> N-Acetyl-beta-D-mannosaminyl-1,4-N-acetyl-D- glucosaminyldiphosphoundecaprenol + H+ + UDP  (cytoplasm)

4. UDP-N-acetyl-D-glucosamine 2-epimerase (Hydrolysis) (UAG2EMA), EC 3.2.1.183, 5.1.3.14, 5.1.3.7
   H2O + UDP-N-acetyl-alpha-D-glucosamine(2-) <=> N-acetyl-D-mannosamine + H+ + UDP  (cytoplasm)
   Genes: Lactobacillus_reuteri_I49__.RAST.CDS.1039 or Lactobacillus_reuteri_I49__.RAST.CDS.5

5. UDP-N-Acetylglucosamine 4-Epimerase (UAG4E), EC 5.1.3.7
   UDP-N-acetyl-alpha-D-glucosamine(2-) <=> UDP-N-acetyl-D-galactosamine(2-)  (cytoplasm)
   Genes: Lactobacillus_reuteri_I49__.RAST.CDS.35

6. UDP-N-acetylglucosamine 1-carboxyvinyltransferase (EC 2.5.1.7) (UAGCVT_r)
   Phosphoenolpyruvate + UDP-N-acetyl-alpha-D-glucosamine(2-) <=> phosphate + UDP-N-acetyl-3-O-(1-carboxyvinyl)-D-glucosamine  (cytoplasm)
   Genes: Lactobacillus_reuteri_I49__.RAST.CDS.1842 or Lactobacillus_reuteri_I49__.RAST.CDS.186

7. UDPgalactopyranose mutase (UDPGALM), EC 5.4.99.9
   UDP-D-galactose(2-) => UDP-D-galacto-1,4-furanose  (cytoplasm)
   Genes: Lactobacillus_reuteri_I49__.RAST.CDS.1020 or Lactobacillus_reuteri_I49__.RAST.CDS.731

8. Glucosamine-6-Phosphate Deaminase (G6PDA), EC 3.5.99.6
   D-Glucosamine 6-phosphate + H2O => D-Fructose 6-phosphate + Ammonium  (cytoplasm)
   Genes: Lactobacillus_reuteri_I49__.RAST.CDS.689

9. Glutamine-Fructose-6-Phosphate Transaminase (GF6PTA), EC 2.6.1.16
   D-Fructose 6-phosphate + L-glutamine => D-Glucosamine 6-phosphate + L-glutamate  (cytoplasm)
   Genes: Lactobacillus_reuteri_I49__.RAST.CDS.114

Genes: Lactobacillus_reuteri_I49__.RAST.CDS.689, Lactobacillus_reuteri_I49__.RAST.CDS.114, Lactobacillus_reuteri_I49__.RAST.CDS.5, Lactobacillus_reuteri_I49__.RAST.CDS.1039, Lactobacillus_reuteri_I49__.RAST.CDS.35, Lactobacillus_reuteri_I49__.RAST.CDS.1842, Lactobacillus_reuteri_I49__.RAST.CDS.186, Lactobacillus_reuteri_I49__.RAST.CDS.1833, Lactobacillus_reuteri_I49__.RAST.CDS.1020, Lactobacillus_reuteri_I49__.RAST.CDS.731